Pathway: Cornified envelope formation - Serratia sp. UGAL515B_01
KEGG pathway seru04382
Organism: Serratia sp. UGAL515B_01 (Prokaryotes > Bacteria > Enterobacteria > Serratia)
The steps and any description are KEGG's general ones. This genome's genes are matched to them by orthology.
Only part of this genome's gene assignments is listed here.
Class: Organismal Systems > Development and regeneration

## Genes
  hutH (OK023_13945): histidine ammonia-lyase [K01745; EC 4.3.1.3]
